Reactions with no subsystem in Paenibacillus sp GM2
Subsystem of AGORA2 Paenibacillus sp GM2, a genome-scale metabolic model of Paenibacillus sp GM2, version 2.01. It holds 1 reaction.

1. bio1
   0.0071953 10-Formyltetrahydrofolate + 0.0071953 2-Demethylmenaquinone 8 + 0.0071953 5-Methyltetrahydrofolate + 0.0071953 acyl carrier protein + 0.0030956 Peptidoglycan polymer (n subunits) + 0.0071953 Adenosylcobalamin + 0.26756 L-alanine + 0.0071953 S-Adenosyl-L-methionine + 0.1934 L-arginine + 0.14833 L-asparagine + 0.14833 L-aspartate + 41.2914 ATP + 0.0071953 Biotin + 0.0071953 calcium(2+) + 0.0071953 Chloride + 0.025117 cardiolipin (tetraoctadecanoyl, n-C18:0) + 0.0071953 CoA + 0.0071953 Co2+ + 0.026124 CTP + 0.0071953 Cu2+ + 0.056954 L-cysteine + 0.014028 dATP + 0.012846 dCTP + 0.012846 dGTP + DNA replication + 0.014028 dTTP + 0.0071953 FAD + 0.0071953 Fe2+ + 0.0071953 Fe3+ + 0.0071953 FMN + 0.261 L-glutamine + 0.261 L-glutamate + 0.40933 Glycine + 0.0030956 glycerol teichoic acid (n=45), linked, unsubstituted + 0.0030956 glycerol teichoic acid (n=45), linked, D-ala substituted + 0.0030956 glycerol teichoic acid (n=45), linked, glucose substituted + 0.0071953 Reduced glutathione + 0.042403 GTP + 41.257 H+ + 0.081948 L-histidine + 0.27043 L-isoleucine + 0.0071953 potassium + 0.34746 L-leucine + 0.3237 L-lysine + 0.1135 L-methionine + 0.0071953 magnesium + 0.0071953 Mn2+ + 0.0071953 Menaquinone 8 + 0.0071953 NAD+ + 0.0071953 NADP+ + 0.025117 phosphatidylethanolamine (dioctadecanoyl, n-C18:0) + 0.025117 Phosphatidylglycerol (dioctadecanoyl, n-C18:0) + 0.17619 L-phenylalanine + 0.0071953 Protoheme + 0.16103 L-proline + Protein biosynthesis + 0.0071953 Putrescine + 0.0071953 Pyridoxal 5-phosphate + 0.0071953 Ubiquinone-8 + 0.0071953 Riboflavin + RNA transcription + 0.21675 L-serine + 0.0071953 Siroheme + 0.0071953 sulfate + 0.0071953 Spermidine + 0.0030956 Stearoyllipoteichoic acid (n=24), linked, unsubstituted + 0.0030956 Stearoyllipoteichoic acid (n=24), linked, N-acetyl-D-glucosamine + 0.0030956 Stearoyllipoteichoic acid (n=24), linked, D-alanine substituted + 0.0030956 Stearoyllipoteichoic acid (n=24), linked, glucose substituted + 0.0030956 minor teichoic acid (acetylgalactosamine glucose phosphate, n=30) + 0.0071953 5,6,7,8-Tetrahydrofolate + 0.0071953 Thiamine diphosphate + 0.18684 L-threonine + 0.054496 L-tryptophan + 0.11104 L-tyrosine + 0.0071953 UDP-N-acetyl-alpha-D-glucosamine(2-) + 0.0030956 Undecaprenyl diphosphate + 0.028225 UTP + 0.30772 L-valine + 0.0071953 Zinc => 0.012382 Peptidoglycan polymer (n-1 subunits) + 41.257 ADP + 0.0071953 apoprotein + Produced biomass + 0.0071953 Cobinamide + 0.0071953 5,6-Dimethylbenzimidazole + 45.354 H2O + 41.2498 phosphate + 0.18489 Diphosphate  (cytoplasm)